# Cardiolipin Biosynthesis CL(18:1(9Z)/18:2(9Z,12Z)/20:4(8Z,11Z,14Z,17Z)/20:4(8Z,11Z,14Z,17Z)) (SMP0099459, PW100482)

Organism: Drosophila melanogaster
Category: Metabolite Pathway / Metabolic

## Summary
Cardiolipin (CL) is an important component of the inner mitochondrial membrane where it constitutes about 20% of the total lipid composition. It is essential for the optimal function of numerous enzymes that are involved in mitochondrial energy metabolism (Wikipedia). Cardiolipin biosynthesis occurs mainly in the mitochondria, but there also exists an alternative synthesis route for CDP-diacylglycerol that takes place in the endoplasmic reticulum. This second route may supplement this pathway. All membrane-localized enzymes are coloured dark green in the image. First, dihydroxyacetone phosphate (or glycerone phosphate) from glycolysis is used by the cytosolic enzyme glycerol-3-phosphate dehydrogenase [NAD(+)] to synthesize sn-glycerol 3-phosphate. Second, the mitochondrial outer membrane enzyme glycerol-3-phosphate acyltransferase esterifies an acyl-group to the sn-1 position of sn-glycerol 3-phosphate to form 1-acyl-sn-glycerol 3-phosphate (lysophosphatidic acid or LPA). Third, the enzyme 1-acyl-sn-glycerol-3-phosphate acyltransferase converts LPA into phosphatidic acid (PA or 1,2-diacyl-sn-glycerol 3-phosphate) by esterifying an acyl-group to the sn-2 position of the glycerol backbone. PA is then transferred to the inner mitochondrial membrane to continue cardiolipin synthesis. Fourth, magnesium-dependent phosphatidate cytidylyltransferase catalyzes the conversion of PA into CDP-diacylglycerol. Fifth, CDP-diacylglycerol--glycerol-3-phosphate 3-phosphatidyltransferase synthesizes phosphatidylglycerophosphate (PGP). Sixth, phosphatidylglycerophosphatase and protein-tyrosine phosphatase dephosphorylates PGP to form phosphatidylglycerol (PG). Last, cardiolipin synthase catalyzes the synthesis of cardiolipin by transferring a phosphatidyl group from a second CDP-diacylglycerol to PG. It requires a divalent metal cation cofactor.

## Proteins
Phosphatidate cytidylyltransferase (CdsA-RA, B6IDT4); BcDNA.GH07066 (mino, Q9Y137); 1-acyl-sn-glycerol-3-phosphate acyltransferase (Agpat1, Q9VYJ4); Glycerol-3-phosphate dehydrogenase [NAD(+)], cytoplasmic (Gpdh, Q9VML0); CDP-diacylglycerol--glycerol-3-phosphate 3-phosphatidyltransferase (PL D, Q9VE36); Phosphatidylglycerophosphatase and protein-tyrosine phosphatase 1 (PTPMT1, Q9VCI6); Probable cardiolipin synthase (CMP-forming) (CLS, Q9VBN4)

## Metabolites
CDP-DG(18:1(9Z)/18:2(9Z,12Z)); CDP-DG(20:4(8Z,11Z,14Z,17Z)/20:4(8Z,11Z,14Z,17Z)); CL(18:1(9Z)/18:2(9Z,12Z)/20:4(8Z,11Z,14Z,17Z)/20:4(8Z,11Z,14Z,17Z)); Coenzyme A; Cytidine monophosphate; Cytidine triphosphate; Dihydroxyacetone phosphate; Glycerol 3-phosphate; Hydrogen Ion; LPA(18:1(9Z)/0:0); Linoleoyl-CoA; NAD; NADH; Oleoyl-CoA; PA(18:1(9Z)/18:2(9Z,12Z)); PG(18:1(9Z)/18:2(9Z,12Z)); PGP(18:1(9Z)/18:2(9Z,12Z)); Phosphate; Pyrophosphate; Water

## Reactions
1. NADH + Dihydroxyacetone phosphate + Hydrogen Ion => NAD + Glycerol 3-phosphate; catalysed by Glycerol-3-phosphate dehydrogenase [NAD(+)], cytoplasmic (Gpdh)
2. Oleoyl-CoA + Glycerol 3-phosphate => Coenzyme A + LPA(18:1(9Z)/0:0); catalysed by BcDNA.GH07066 (mino)
3. Linoleoyl-CoA + LPA(18:1(9Z)/0:0) => Coenzyme A + PA(18:1(9Z)/18:2(9Z,12Z)); catalysed by 1-acyl-sn-glycerol-3-phosphate acyltransferase (Agpat1)
4. Transport: PA(18:1(9Z)/18:2(9Z,12Z)) [Mitochondrial Outer Membrane] => PA(18:1(9Z)/18:2(9Z,12Z)) [Mitochondrial Inner Membrane]
5. Cytidine triphosphate + PA(18:1(9Z)/18:2(9Z,12Z)) => CDP-DG(18:1(9Z)/18:2(9Z,12Z)) + Pyrophosphate; catalysed by Phosphatidate cytidylyltransferase (CdsA-RA); EC 2.7.7.41
6. CDP-DG(18:1(9Z)/18:2(9Z,12Z)) + Glycerol 3-phosphate => Cytidine monophosphate + PGP(18:1(9Z)/18:2(9Z,12Z)); catalysed by CDP-diacylglycerol--glycerol-3-phosphate 3-phosphatidyltransferase (PL D); EC 2.7.8.5
7. Water + PGP(18:1(9Z)/18:2(9Z,12Z)) => PG(18:1(9Z)/18:2(9Z,12Z)) + Phosphate; catalysed by Phosphatidylglycerophosphatase and protein-tyrosine phosphatase 1 (PTPMT1)
8. PG(18:1(9Z)/18:2(9Z,12Z)) + CDP-DG(20:4(8Z,11Z,14Z,17Z)/20:4(8Z,11Z,14Z,17Z)) => Cytidine monophosphate + CL(18:1(9Z)/18:2(9Z,12Z)/20:4(8Z,11Z,14Z,17Z)/20:4(8Z,11Z,14Z,17Z)); catalysed by Probable cardiolipin synthase (CMP-forming) (CLS)

## Linked pathways
Glycolysis via Dihydroxyacetone phosphate

## References
PMID 21676256, PMID 22409430, PMID 21985965, PMID 10731132, PMID 12537568, PMID 12537572